Pentose phosphate pathway in Escherichia coli O104 H4 str 2009EL 2071
Subsystem of AGORA2 Escherichia coli O104 H4 str 2009EL 2071, a genome-scale metabolic model of Escherichia coli O104 H4 str 2009EL 2071, version 2.01. It holds 32 reactions and 44 genes.

reaction | equation | compartment | EC | gene rule | PMID
5-dehydro-D-gluconate reductase | 5-Dehydro-D-gluconate + H+ + NADPH <=> D-gluconate + NADP+ | cytosol | 1.1.1.69 | O3O_RS23545 or WP_000998695.1 | -
Gluconate dehydratase | D-gluconate => 2-Dehydro-3-deoxy-D-gluconate + H2O | cytosol | 4.2.1.39 | WP_001273741.1 | -
gluconokinase | ATP + D-gluconate => 6-Phospho-D-gluconate + ADP + H+ | cytosol | 2.7.1.12 | (O3O_RS23535 or O3O_RS01880 or WP_000108330.1) or (WP_000108330.1 or O3O_RS01880 or O3O_RS23535) | -
6-phosphogluconate dehydratase | 6-Phospho-D-gluconate => 2-Dehydro-3-deoxy-D-gluconate 6-phosphate + H2O | cytosol | 4.2.1.12 | 1133853.3.2215_2.peg | -
2-dehydro-3-deoxy-phosphogluconate aldolase | 2-Dehydro-3-deoxy-D-gluconate 6-phosphate => Glyceraldehyde 3-phosphate + Pyruvate | cytosol | 4.1.2.14 | - | -
2-Deoxy-D-ribose-5-phosphate acetaldehyde-lyase | 2-deoxy-D-ribose 5-phosphate(2-) <=> Acetaldehyde + Glyceraldehyde 3-phosphate | cytosol | 4.1.2.4 | O3O_RS22830 | -
Transaldolase | Glyceraldehyde 3-phosphate + Sedoheptulose 7-phosphate <=> D-Erythrose 4-phosphate + D-Fructose 6-phosphate | cytosol | 2.2.1.2 | 1133853.3.1483_41.peg or 1133853.3.4527_41.peg | -
Sedoheptulose 1,7-bisphosphate D-glyceraldehyde-3-phosphate-lyase | Sedoheptulose 1,7-bisphosphate <=> Dihydroxyacetone phosphate + D-Erythrose 4-phosphate | cytosol | 4.1.2.13 | O3O_RS04950 or O3O_RS09285 | -
Transketolase | D-Erythrose 4-phosphate + D-xylulose 5-phosphate(2-) <=> D-Fructose 6-phosphate + Glyceraldehyde 3-phosphate | cytosol | 2.2.1.1 | 1133853.3.1482_42.peg or 1133853.3.989_42.peg | -
D-xylulose-5-phosphate:thiamin diphosphate glycolaldehydetransferase | H+ + Thiamine diphosphate + D-xylulose 5-phosphate(2-) <=> alpha,beta-Dihydroxyethyl-ThDP + Glyceraldehyde 3-phosphate | cytosol | - | WP_000006808.1 | -
Transketolase | alpha-D-Ribose 5-phosphate + D-xylulose 5-phosphate(2-) <=> Glyceraldehyde 3-phosphate + Sedoheptulose 7-phosphate | cytosol | 2.2.1.1 | 1133853.3.1482_42.peg or 1133853.3.989_42.peg | -
ATPSedoheptulose 7-phosphate 1-phosphotransferase | ATP + Sedoheptulose 7-phosphate => ADP + H+ + Sedoheptulose 1,7-bisphosphate | cytosol | 2.7.1.11 | O3O_RS25700 | -
Phosphogluconate Dehydrogenase | 6-Phospho-D-gluconate + NADP+ => CO2 + NADPH + D-ribulose 5-phosphate(2-) | cytosol | 1.1.1.351, 1.1.1.44 | 1133853.3.1927_18.peg | -
Ribulose 5-Phosphate 3-Epimerase | D-ribulose 5-phosphate(2-) <=> D-xylulose 5-phosphate(2-) | cytosol | 5.1.3.1 | O3O_RS02155 or WP_000816280.1 | -
Ribose-5-Phosphate Isomerase | alpha-D-Ribose 5-phosphate <=> D-ribulose 5-phosphate(2-) | cytosol | 5.3.1.6 | 1133853.3.4945_40.peg | -
Deoxyribokinase | ATP + 2-deoxy-D-ribose => 2-deoxy-D-ribose 5-phosphate(2-) + ADP + H+ | cytosol | 2.7.1.15 | O3O_RS23375 or WP_001300603.1 or WP_000160872.1 or O3O_RS26560 or WP_000350265.1 | -
2-Deoxy-D-Ribose 1-Phosphate 1, 5-Phosphomutase Ec:5.4.2.7 | 2-Deoxy-D-ribose 1-phosphate <=> 2-deoxy-D-ribose 5-phosphate(2-) | cytosol | 5.4.2.7 | (WP_000090635.1 or O3O_RS22820 or WP_000816471.1) or O3O_RS24180 | -
beta-D-Glucose-6-phosphateNADP+ 1-oxoreductase | beta-D-glucose 6-phosphate + NADP+ <=> 6-phospho-D-glucono-1,5-lactone + H+ + NADPH | cytosol | 1.1.1.49 | 1133853.3.2214_46.peg | -
6-Phosphogluconolactonase | 6-phospho-D-glucono-1,5-lactone + H2O => 6-Phospho-D-gluconate + H+ | cytosol | 3.1.1.31 | 1133853.3.3772_32.peg | -
glucose 6-phosphate dehydrogenase | D-Glucose 6-phosphate + NADP+ => 6-phospho-D-glucono-1,5-lactone + H+ + NADPH | cytosol | - | 1133853.3.2214_46.peg | -
Glucose dehydrogenase (ubiquinone-8 as acceptor), periplasmatic | D-glucose [periplasm] + H2O [periplasm] + Ubiquinone-8 [cytosol] => D-gluconate [periplasm] + H+ [periplasm] + Ubiquinol-8 [cytosol] | several | - | - | -
beta-D-Glucose:quinone 1-oxoreductase (menaquinone) | beta D-glucose + Menaquinone 8 <=> Gluconolactone + Menaquinol 8 | cytosol | - | 1133853.3.4411_17.peg | -
beta-D-Glucose:quinone 1-oxoreductase (ubiquinone), irreversible | beta D-glucose + Ubiquinone-8 => Gluconolactone + Ubiquinol-8 | cytosol | - | 1133853.3.4411_17.peg | -
ATP:Sedoheptulose 1-Phosphotransferase | Sedoheptulose + ATP <=> Sedoheptulose 1-phosphate + ADP + H+ | cytosol | 2.7.1.3 | O3O_RS25360 | -
L-idonate 5-dehydrogenase | 5-Dehydro-D-gluconate + H+ + NADH <=> L-Idonate + NAD+ | cytosol | 1.1.1.264 | (O3O_RS23540 or WP_001197416.1) or (WP_001197416.1 or O3O_RS23540) | -
L-indonate 5-dehydrogenase (NADP) | 5-Dehydro-D-gluconate + H+ + NADPH => L-Idonate + NADP+ | cytosol | 1.1.1.264 | (WP_001197416.1 or O3O_RS23540) or (O3O_RS23540 or WP_001197416.1) | -
Phosphopentomutase | alpha-D-Ribose 1-phosphate <=> alpha-D-Ribose 5-phosphate | cytosol | 5.4.2.-, 5.4.2.2, 5.4.2.7 | (WP_000090635.1 or WP_000816471.1 or O3O_RS22820) or (O3O_RS14220 or WP_000775799.1) or O3O_RS24180 | -
Phosphoribosylpyrophosphate Synthetase | ATP + alpha-D-Ribose 5-phosphate <=> AMP + H+ + 5-Phospho-alpha-D-ribose 1-diphosphate | cytosol | 2.7.6.1 | WP_001298109.1 or O3O_RS15165 | -
Ribokinase | ATP + D-ribose => ADP + H+ + alpha-D-Ribose 5-phosphate | cytosol | 2.7.1.15 | WP_000350265.1 or O3O_RS23375 or WP_001300603.1 or WP_000160872.1 or O3O_RS26560 | -
D-Ribulokinase | ATP + D-ribulose => ADP + H+ + D-ribulose 5-phosphate(2-) | cytosol | 2.7.1.47 | (O3O_RS22400 or WP_000951795.1) or (O3O_RS09250 or WP_001195605.1) | -
L-ribulokinase (L-ribulose) | ATP + L-Ribulose => ADP + H+ + L-Ribulose 5-phosphate | cytosol | 2.7.1.16 | WP_000951795.1 or O3O_RS22400 | -
Xylulokinase | ATP + D-xylulose => ADP + H+ + D-xylulose 5-phosphate(2-) | cytosol | 2.7.1.17 | O3O_RS00995 | -

Genes: O3O_RS23545, WP_000998695.1, O3O_RS23375, WP_001300603.1, WP_000160872.1, O3O_RS26560, WP_000350265.1, O3O_RS22830, 1133853.3.2215_2.peg, O3O_RS04950, O3O_RS09285, 1133853.3.2214_46.peg, WP_001273741.1, 1133853.3.1927_18.peg, O3O_RS23535, O3O_RS01880, WP_000108330.1, 1133853.3.4411_17.peg, O3O_RS25360, O3O_RS23540, WP_001197416.1, O3O_RS25700, 1133853.3.3772_32.peg, WP_000090635.1, WP_000816471.1, O3O_RS22820, O3O_RS14220, WP_000775799.1, O3O_RS24180, WP_001298109.1, O3O_RS15165, O3O_RS22400, WP_000951795.1, O3O_RS09250, WP_001195605.1, O3O_RS02155, WP_000816280.1, 1133853.3.4945_40.peg, 1133853.3.1483_41.peg, 1133853.3.4527_41.peg, WP_000006808.1, 1133853.3.1482_42.peg, 1133853.3.989_42.peg, O3O_RS00995